Microbial metabolism in diverse environments - Sphingobacterium multivorum (part 2 of 2)
KEGG pathway smui01120
Organism: Sphingobacterium multivorum (Prokaryotes > Bacteria > Bacteroidota > Sphingobacterium)
Derived from the reference map by orthology, which does not show that the pathway is active here.

[Further reactions]
  Pyruvate <=> Acetyl-CoA. Pyruvate + CoA + NAD+ <=> Acetyl-CoA + CO2 + NADH + H+ (R00209, EC 1.2.1.104). Catalysed by pyruvate dehydrogenase E1 component subunit alpha: pdhA (I6J00_19370); pyruvate dehydrogenase E1 component subunit beta: I6J00_16795; dihydrolipoyl dehydrogenase: lpdA (I6J00_10910), lpdA (I6J00_20885), lpdA (I6J00_20900); pyruvate dehydrogenase E2 component (dihydrolipoyllysine-residue acetyltransferase): I6J00_19375.
  Succinate semialdehyde <=> Succinate. Succinate semialdehyde + NAD+ + H2O <=> Succinate + NADH + H+ (R00713, EC 1.2.1.16). Catalysed by succinate-semialdehyde dehydrogenase / glutarate-semialdehyde dehydrogenase: I6J00_13125.
  Succinate semialdehyde <=> Succinate. Succinate semialdehyde + NADP+ + H2O <=> Succinate + NADPH + H+ (R00714, EC 1.2.1.16, 1.2.1.79). Catalysed by succinate-semialdehyde dehydrogenase / glutarate-semialdehyde dehydrogenase: I6J00_13125.
  (S)-3-Hydroxybutanoyl-CoA <=> Acetoacetyl-CoA. (S)-3-Hydroxybutanoyl-CoA + NADP+ <=> Acetoacetyl-CoA + NADPH + H+ (R01976, EC 1.1.1.157). Catalysed by 3-hydroxybutyryl-CoA dehydrogenase: I6J00_23660.
  L-Glutamate <=> L-Glutamine. 2 L-Glutamate + NADP+ <=> L-Glutamine + 2-Oxoglutarate + NADPH + H+ (R00114, EC 1.4.1.13). Catalysed by glutamate synthase (NADPH) large chain: gltB; glutamate synthase (NADPH) small chain: I6J00_20775.
  2-Oxoglutarate <=> Succinyl-CoA. 2-Oxoglutarate + CoA + NAD+ <=> Succinyl-CoA + CO2 + NADH + H+ (R08549, EC 1.2.1.105). Catalysed by 2-oxoglutarate dehydrogenase E1 component: I6J00_12625; dihydrolipoyl dehydrogenase: lpdA; 2-oxoglutarate dehydrogenase E2 component (dihydrolipoamide succinyltransferase): odhB (I6J00_12630), I6J00_22125.
  L-Glutamate <=> L-Glutamyl-tRNA(Glu). tRNA(Glu) + L-Glutamate + ATP <=> L-Glutamyl-tRNA(Glu) + Diphosphate + AMP (R05578, EC 6.1.1.17). Catalysed by glutamyl-tRNA synthetase: I6J00_14840.
  L-Glutamyl-tRNA(Glu) <=> (S)-4-Amino-5-oxopentanoate. L-Glutamyl-tRNA(Glu) + NADPH + H+ <=> (S)-4-Amino-5-oxopentanoate + tRNA(Glu) + NADP+ (R04109, EC 1.2.1.70). Catalysed by glutamyl-tRNA reductase: hemA (I6J00_19885).
  (S)-4-Amino-5-oxopentanoate <=> 5-Aminolevulinate. 5-Aminolevulinate <=> (S)-4-Amino-5-oxopentanoate (R02272, EC 5.4.3.8). Catalysed by glutamate-1-semialdehyde 2,1-aminomutase: I6J00_00075, hemL (I6J00_19865).
  5-Aminolevulinate <=> Porphobilinogen. 2 5-Aminolevulinate <=> Porphobilinogen + 2 H2O (R00036, EC 4.2.1.24). Catalysed by porphobilinogen synthase: hemB (I6J00_19875).
  Porphobilinogen <=> Hydroxymethylbilane. 4 Porphobilinogen + H2O <=> Hydroxymethylbilane + 4 Ammonia (R00084, EC 2.5.1.61). Catalysed by hydroxymethylbilane synthase: hemC (I6J00_19880).
  Hydroxymethylbilane <=> Uroporphyrinogen III. Hydroxymethylbilane <=> Uroporphyrinogen III + H2O (R03165, EC 4.2.1.75). Catalysed by uroporphyrinogen-III synthase: I6J00_14755.
  Uroporphyrinogen III <=> Precorrin 2. 2 S-Adenosyl-L-methionine + Uroporphyrinogen III <=> 2 S-Adenosyl-L-homocysteine + Precorrin 2 (R03194, EC 2.1.1.107). Catalysed by uroporphyrin-III C-methyltransferase: cobA (I6J00_03500), cobA (I6J00_23700).
  3-Phospho-D-glycerate <=> 3-Phosphonooxypyruvate. 3-Phospho-D-glycerate + NAD+ <=> 3-Phosphonooxypyruvate + NADH + H+ (R01513, EC 1.1.1.95). Catalysed by D-3-phosphoglycerate dehydrogenase / 2-oxoglutarate reductase: I6J00_00385, I6J00_13890, I6J00_15230, I6J00_16145.
  D-Glyceraldehyde 3-phosphate <=> 3-Phospho-D-glycerate. D-Glyceraldehyde 3-phosphate + NADP+ + H2O <=> 3-Phospho-D-glycerate + NADPH + H+ (R01058, EC 1.2.1.9). Catalysed by glyceraldehyde-3-phosphate dehydrogenase (NADP+): I6J00_15555.
  Glycerone phosphate <=> Methylglyoxal. Glycerone phosphate <=> Methylglyoxal + Orthophosphate (R01016, EC 4.2.3.3). Catalysed by methylglyoxal synthase: I6J00_04475.
  D-Ribose 5-phosphate <=> 5-Phospho-alpha-D-ribose 1-diphosphate. ATP + D-Ribose 5-phosphate <=> AMP + 5-Phospho-alpha-D-ribose 1-diphosphate (R01049, EC 2.7.6.1). Catalysed by ribose-phosphate pyrophosphokinase: I6J00_00125, I6J00_13560.
  L-Serine <=> O-Acetyl-L-serine. L-Serine + Acetyl-CoA <=> O-Acetyl-L-serine + CoA (R00586, EC 2.3.1.30). Catalysed by serine O-acetyltransferase: I6J00_21840.
  Hydrogen sulfide + O-Acetyl-L-serine <=> Acetate + L-Cysteine. O-Acetyl-L-serine + Hydrogen sulfide <=> L-Cysteine + Acetate (R00897, EC 2.5.1.47). Catalysed by cysteine synthase: I6J00_00505.
  L-Serine <=> 5,10-Methylenetetrahydromethanopterin. L-Serine + 5,6,7,8-Tetrahydromethanopterin <=> 5,10-Methylenetetrahydromethanopterin + Glycine + H2O (R09099, EC 2.1.2.1). Catalysed by glycine hydroxymethyltransferase: I6J00_21115.
  2-Phospho-D-glycerate <=> 3-Phospho-D-glycerate (R01518, EC 5.4.2.11, 5.4.2.12). Catalysed by 2,3-bisphosphoglycerate-dependent phosphoglycerate mutase: I6J00_21745; 2,3-bisphosphoglycerate-independent phosphoglycerate mutase: I6J00_11235.
  alpha-D-Glucose 6-phosphate <=> beta-D-Fructose 6-phosphate (R02740, EC 5.3.1.9). Catalysed by glucose-6-phosphate isomerase: pgi.
  Homogentisate <=> 4-Maleylacetoacetate. Homogentisate + Oxygen <=> 4-Maleylacetoacetate (R02519, EC 1.13.11.5). Catalysed by homogentisate 1,2-dioxygenase: I6J00_25515.
  4-Hydroxybenzoate <=> Phenol. 4-Hydroxybenzoate <=> Phenol + CO2 (R01238, EC 4.1.1.61). Catalysed by flavin prenyltransferase: I6J00_07770.
  Formaldehyde <=> Formate. Formaldehyde + NAD+ + H2O <=> Formate + NADH + H+ (R00604, EC 1.2.1.46). Catalysed by glutathione-independent formaldehyde dehydrogenase: I6J00_23240.
  S-(Hydroxymethyl)glutathione <=> S-Formylglutathione. S-(Hydroxymethyl)glutathione + NAD+ <=> S-Formylglutathione + NADH + H+ (R06983, EC 1.1.1.284). Catalysed by S-(hydroxymethyl)glutathione dehydrogenase / alcohol dehydrogenase: I6J00_01685.
  D-Gluconic acid <=> 6-Phospho-D-gluconate. ATP + D-Gluconic acid <=> ADP + 6-Phospho-D-gluconate (R01737, EC 2.7.1.12). Catalysed by gluconokinase: I6J00_19210.
  2-Dehydro-3-deoxy-D-gluconate <=> (4S)-4,6-Dihydroxy-2,5-dioxohexanoate. 2-Dehydro-3-deoxy-D-gluconate + NAD+ <=> (4S)-4,6-Dihydroxy-2,5-dioxohexanoate + NADH + H+ (R01542, EC 1.1.1.127). Catalysed by 2-dehydro-3-deoxy-D-gluconate 5-dehydrogenase: I6J00_17000.
  L-Aspartate 4-semialdehyde <=> (2S,4S)-4-Hydroxy-2,3,4,5-tetrahydrodipicolinate. L-Aspartate 4-semialdehyde + Pyruvate <=> (2S,4S)-4-Hydroxy-2,3,4,5-tetrahydrodipicolinate + H2O (R10147, EC 4.3.3.7). Catalysed by 4-hydroxy-tetrahydrodipicolinate synthase: I6J00_11930.
  3-Hydroxypimeloyl-CoA <=> 3-Oxopimeloyl-CoA. 3-Hydroxypimeloyl-CoA + NAD+ <=> 3-Oxopimeloyl-CoA + NADH + H+ (R05305, EC 1.1.1.35). Catalysed by 3-hydroxyacyl-CoA dehydrogenase / enoyl-CoA hydratase / 3-hydroxybutyryl-CoA epimerase: I6J00_06680; 3-hydroxyacyl-CoA dehydrogenase: I6J00_14625.
  3-Oxopimeloyl-CoA <=> Glutaryl-CoA. 3-Oxopimeloyl-CoA + CoA <=> Glutaryl-CoA + Acetyl-CoA (R05586, EC 2.3.1.16). Catalysed by acetyl-CoA acyltransferase: I6J00_14620.
  Urea <=> HCO3- + Ammonia. Urea + 2 H2O <=> HCO3- + 2 Ammonia (R13420, EC 3.5.1.5). Catalysed by urease subunit alpha: ureC (I6J00_08695), ureC (I6J00_19030); urease subunit beta: ureB (I6J00_19025); urease subunit gamma: ureA (I6J00_19020).
  Ammonia <=> L-Glutamine. ATP + L-Glutamate + Ammonia <=> ADP + Orthophosphate + L-Glutamine (R00253, EC 6.3.1.2). Catalysed by glutamine synthetase: I6J00_03675, I6J00_06750.
  3'-Phosphoadenylyl sulfate <=> Adenylyl sulfate. 3'-Phosphoadenylyl sulfate + H2O <=> Adenylyl sulfate + Orthophosphate (R00508, EC 3.1.3.7). Catalysed by bifunctional oligoribonuclease and PAP phosphatase NrnA: I6J00_13465.
  O-Succinyl-L-homoserine + Hydrogen sulfide <=> L-Homocysteine + Succinate (R01288, EC 2.5.1.-). Catalysed by O-succinylhomoserine sulfhydrylase: I6J00_14445.
  Thiosulfate <=> Sulfite. Thiosulfate + Cyanide ion <=> Sulfite + Thiocyanate (R01931, EC 2.8.1.1). Catalysed by thiosulfate/3-mercaptopyruvate sulfurtransferase: I6J00_22355.
  D-Glucose 1-phosphate <=> UDP-glucose. UTP + D-Glucose 1-phosphate <=> Diphosphate + UDP-glucose (R00289, EC 2.7.7.9). Catalysed by UTP--glucose-1-phosphate uridylyltransferase: I6J00_16570.
  UDP-glucose <=> UDP-glucuronate. UDP-glucose + H2O + 2 NAD+ <=> UDP-glucuronate + 2 NADH + 2 H+ (R00286, EC 1.1.1.22). Catalysed by UDPglucose 6-dehydrogenase: I6J00_15195, I6J00_17790, I6J00_18215.
  (R)-Lactate <=> Pyruvate. (R)-Lactate + NAD+ <=> Pyruvate + NADH + H+ (R00704, EC 1.1.1.28). Catalysed by D-lactate dehydrogenase: I6J00_04255.
  Ethanol <=> Acetaldehyde. Ethanol + NADP+ <=> Acetaldehyde + NADPH + H+ (R00746, EC 1.1.1.2). Catalysed by alcohol dehydrogenase (NADP+): I6J00_04775, I6J00_06870.
  Ethanol <=> Acetaldehyde. Ethanol + NAD+ <=> Acetaldehyde + NADH + H+ (R00754, EC 1.1.1.1). Catalysed by S-(hydroxymethyl)glutathione dehydrogenase / alcohol dehydrogenase: I6J00_01685; alcohol dehydrogenase, propanol-preferring: I6J00_10615.
  D-Fructose 1-phosphate <=> Glycerone phosphate. D-Fructose 1-phosphate <=> Glycerone phosphate + D-Glyceraldehyde (R02568, EC 4.1.2.13). Catalysed by fructose-bisphosphate aldolase, class II: fbaA; fructose-bisphosphate aldolase, class I: I6J00_22485.
  D-Glucose 1-phosphate <=> alpha-D-Glucose. D-Glucose 1-phosphate + H2O <=> alpha-D-Glucose + Orthophosphate (R00947, EC 3.1.3.10). Catalysed by glucose-1-phosphatase: I6J00_11485.
  alpha-D-Glucose <=> beta-D-Glucose (R01602, EC 5.1.3.3). Catalysed by aldose 1-epimerase: I6J00_08845, I6J00_14165, I6J00_19925.
  D-Glucono-1,5-lactone <=> D-Gluconic acid. D-Glucono-1,5-lactone + H2O <=> D-Gluconic acid (R01519, EC 3.1.1.17). Catalysed by gluconolactonase: I6J00_00070, I6J00_05765.
  beta-D-Glucose <=> beta-D-Glucose 6-phosphate. ATP + beta-D-Glucose <=> ADP + beta-D-Glucose 6-phosphate (R01600, EC 2.7.1.2). Catalysed by glucokinase: I6J00_10530.
  alpha-D-Glucose <=> alpha-D-Glucose 6-phosphate. ATP + alpha-D-Glucose <=> ADP + alpha-D-Glucose 6-phosphate (R01786, EC 2.7.1.2). Catalysed by glucokinase: I6J00_10530.
  D-Glucose 1-phosphate <=> alpha-D-Glucose 6-phosphate (R00959, EC 5.4.2.2). Catalysed by phosphoglucomutase: I6J00_17205.
  Butanoyl-CoA <=> Crotonoyl-CoA. Butanoyl-CoA + NAD+ <=> Crotonoyl-CoA + NADH + H+ (R01171, EC 1.3.1.44). Catalysed by enoyl-[acyl-carrier protein] reductase / trans-2-enoyl-CoA reductase (NAD+): I6J00_04535.
  myo-Inositol <=> 2,4,6/3,5-Pentahydroxycyclohexanone. myo-Inositol + NAD+ <=> 2,4,6/3,5-Pentahydroxycyclohexanone + NADH + H+ (R01183, EC 1.1.1.18). Catalysed by myo-inositol 2-dehydrogenase / D-chiro-inositol 1-dehydrogenase: I6J00_05630.
  Benzoyl phosphate <=> Benzoate. Benzoyl phosphate + H2O <=> Benzoate + Orthophosphate (R01421, EC 3.6.1.7). Catalysed by acylphosphatase: I6J00_19160.
  D-Glucuronate <=> D-Fructuronate (R01482, EC 5.3.1.12). Catalysed by glucuronate isomerase: uxaC.
  Pyridoxamine <=> Pyridoxal. Pyridoxamine + H2O + Oxygen <=> Pyridoxal + Ammonia + Hydrogen peroxide (R01710, EC 1.4.3.5). Catalysed by pyridoxamine 5'-phosphate oxidase: pdxH (I6J00_03330).
  Pyridoxine <=> Pyridoxal. Pyridoxine + Oxygen <=> Pyridoxal + Hydrogen peroxide (R01711, EC 1.4.3.5). Catalysed by pyridoxamine 5'-phosphate oxidase: pdxH.
  L-Homoserine <=> O-Phospho-L-homoserine. ATP + L-Homoserine <=> ADP + O-Phospho-L-homoserine (R01771, EC 2.7.1.39). Catalysed by homoserine kinase: I6J00_12995.
  O-Phospho-L-homoserine <=> L-Threonine. O-Phospho-L-homoserine + H2O <=> L-Threonine + Orthophosphate (R01466, EC 4.2.3.1). Catalysed by threonine synthase: thrC (I6J00_12990).
  L-Threonine <=> Glycine. L-Threonine <=> Glycine + Acetaldehyde (R00751, EC 4.1.2.48). Catalysed by threonine aldolase: I6J00_04210.
  L-Homoserine <=> L-Aspartate 4-semialdehyde. L-Homoserine + NAD+ <=> L-Aspartate 4-semialdehyde + NADH + H+ (R01773, EC 1.1.1.3). Catalysed by homoserine dehydrogenase: I6J00_06775; bifunctional aspartokinase / homoserine dehydrogenase 1: thrA.
  L-Homoserine <=> L-Aspartate 4-semialdehyde. L-Homoserine + NADP+ <=> L-Aspartate 4-semialdehyde + NADPH + H+ (R01775, EC 1.1.1.3). Catalysed by homoserine dehydrogenase: I6J00_06775; bifunctional aspartokinase / homoserine dehydrogenase 1: thrA.
  L-Homoserine <=> O-Succinyl-L-homoserine. Succinyl-CoA + L-Homoserine <=> CoA + O-Succinyl-L-homoserine (R01777, EC 2.3.1.46). Catalysed by homoserine O-acetyltransferase/O-succinyltransferase: metX (I6J00_06770); homoserine O-succinyltransferase/O-acetyltransferase: metA (I6J00_03880).
  2,4-Diketo-3-deoxy-L-fuconate <=> (S)-Lactate. 2,4-Diketo-3-deoxy-L-fuconate + H2O <=> (S)-Lactate + Pyruvate (R10691, EC 3.7.1.26). Catalysed by 2,4-didehydro-3-deoxy-L-rhamnonate hydrolase: I6J00_11415.
  epsilon-Caprolactone <=> 6-Hydroxyhexanoic acid. epsilon-Caprolactone + H2O <=> 6-Hydroxyhexanoic acid (R03751, EC 3.1.1.17). Catalysed by gluconolactonase: I6J00_00070, I6J00_05765.
  LL-2,6-Diaminoheptanedioate <=> meso-2,6-Diaminoheptanedioate (R02735, EC 5.1.1.7). Catalysed by diaminopimelate epimerase: I6J00_14815.
  meso-2,6-Diaminoheptanedioate <=> L-Lysine. meso-2,6-Diaminoheptanedioate <=> L-Lysine + CO2 (R00451, EC 4.1.1.20). Catalysed by diaminopimelate decarboxylase: lysA (I6J00_00395).
  D-Allose 6-phosphate <=> D-Allulose 6-phosphate (R09030, EC 5.3.1.6). Catalysed by ribose 5-phosphate isomerase B: rpiB.
  3-Hydroxy-3-(4-methylpent-3-en-1-yl)glutaryl-CoA <=> 7-Methyl-3-oxo-6-octenoyl-CoA. 3-Hydroxy-3-(4-methylpent-3-en-1-yl)glutaryl-CoA <=> 7-Methyl-3-oxo-6-octenoyl-CoA + Acetate (R08090, EC 4.1.3.4). Catalysed by hydroxymethylglutaryl-CoA lyase: I6J00_07840.
  7-Methyl-3-oxo-6-octenoyl-CoA <=> 5-Methylhex-4-enoyl-CoA + Acetyl-CoA. 7-Methyl-3-oxo-6-octenoyl-CoA + CoA <=> 5-Methylhex-4-enoyl-CoA + Acetyl-CoA (R08091, EC 2.3.1.16). Catalysed by acetyl-CoA acyltransferase: I6J00_14620.
  (2E)-5-Methylhexa-2,4-dienoyl-CoA <=> 3-Hydroxy-5-methylhex-4-enoyl-CoA. (2E)-5-Methylhexa-2,4-dienoyl-CoA + H2O <=> 3-Hydroxy-5-methylhex-4-enoyl-CoA (R08093, EC 4.2.1.17). Catalysed by 3-hydroxyacyl-CoA dehydrogenase / enoyl-CoA hydratase / 3-hydroxybutyryl-CoA epimerase: I6J00_06680.
  3-Hydroxy-5-methylhex-4-enoyl-CoA <=> 5-Methyl-3-oxo-4-hexenoyl-CoA. 3-Hydroxy-5-methylhex-4-enoyl-CoA + NAD+ <=> 5-Methyl-3-oxo-4-hexenoyl-CoA + NADH + H+ (R08094, EC 1.1.1.35). Catalysed by 3-hydroxyacyl-CoA dehydrogenase: I6J00_11000; 3-hydroxyacyl-CoA dehydrogenase / enoyl-CoA hydratase / 3-hydroxybutyryl-CoA epimerase: I6J00_06680.
  5-Methyl-3-oxo-4-hexenoyl-CoA <=> 3-Methylcrotonyl-CoA. 5-Methyl-3-oxo-4-hexenoyl-CoA + CoA <=> 3-Methylcrotonyl-CoA + Acetyl-CoA (R08095, EC 2.3.1.16). Catalysed by acetyl-CoA acyltransferase: I6J00_14620.
  O-Phospho-L-serine <=> 3-Phosphonooxypyruvate. O-Phospho-L-serine + 2-Oxoglutarate <=> 3-Phosphonooxypyruvate + L-Glutamate (R04173, EC 2.6.1.52). Catalysed by phosphoserine aminotransferase: serC (I6J00_00380).
  2,3,4,5-Tetrahydrodipicolinate <=> (2S,4S)-4-Hydroxy-2,3,4,5-tetrahydrodipicolinate. 2,3,4,5-Tetrahydrodipicolinate + NAD+ + H2O <=> (2S,4S)-4-Hydroxy-2,3,4,5-tetrahydrodipicolinate + NADH + H+ (R04198, EC 1.17.1.8). Catalysed by 4-hydroxy-tetrahydrodipicolinate reductase: I6J00_06905, dapB (I6J00_14885).
  2,3,4,5-Tetrahydrodipicolinate <=> (2S,4S)-4-Hydroxy-2,3,4,5-tetrahydrodipicolinate. 2,3,4,5-Tetrahydrodipicolinate + NADP+ + H2O <=> (2S,4S)-4-Hydroxy-2,3,4,5-tetrahydrodipicolinate + NADPH + H+ (R04199, EC 1.17.1.8). Catalysed by 4-hydroxy-tetrahydrodipicolinate reductase: I6J00_06905, dapB.
  2,3,4,5-Tetrahydrodipicolinate <=> N-Succinyl-2-L-amino-6-oxoheptanedioate. Succinyl-CoA + 2,3,4,5-Tetrahydrodipicolinate + H2O <=> CoA + N-Succinyl-2-L-amino-6-oxoheptanedioate (R04365, EC 2.3.1.117). Catalysed by 2,3,4,5-tetrahydropyridine-2,6-dicarboxylate N-succinyltransferase: I6J00_18540.
  N-Succinyl-LL-2,6-diaminoheptanedioate <=> N-Succinyl-2-L-amino-6-oxoheptanedioate. N-Succinyl-LL-2,6-diaminoheptanedioate + 2-Oxoglutarate <=> N-Succinyl-2-L-amino-6-oxoheptanedioate + L-Glutamate (R04475, EC 2.6.1.17). Catalysed by acetylornithine/N-succinyldiaminopimelate aminotransferase: I6J00_19600, I6J00_21925.
  Chloroacetaldehyde <=> Chloroacetic acid. Chloroacetaldehyde + NAD+ + H2O <=> Chloroacetic acid + NADH + H+ (R05286, EC 1.2.1.3). Catalysed by aldehyde dehydrogenase (NAD+): I6J00_08250, I6J00_21795.
  trans-3-Chloro-2-propene-1-ol <=> trans-3-Chloroallyl aldehyde. trans-3-Chloro-2-propene-1-ol + NAD+ <=> trans-3-Chloroallyl aldehyde + NADH + H+ (R05233, EC 1.1.1.1). Catalysed by S-(hydroxymethyl)glutathione dehydrogenase / alcohol dehydrogenase: I6J00_01685; alcohol dehydrogenase, propanol-preferring: I6J00_10615.
  trans-3-Chloroallyl aldehyde <=> trans-3-Chloroacrylic acid. trans-3-Chloroallyl aldehyde + H2O <=> trans-3-Chloroacrylic acid + 2 H+ (R05237, EC 1.2.1.3). Catalysed by aldehyde dehydrogenase (NAD+): I6J00_08250, I6J00_21795.
  cis-3-Chloro-2-propene-1-ol <=> cis-3-Chloroallyl aldehyde. cis-3-Chloro-2-propene-1-ol + NAD+ <=> cis-3-Chloroallyl aldehyde + NADH + H+ (R05234, EC 1.1.1.1). Catalysed by S-(hydroxymethyl)glutathione dehydrogenase / alcohol dehydrogenase: I6J00_01685; alcohol dehydrogenase, propanol-preferring: I6J00_10615.
  cis-3-Chloroallyl aldehyde <=> cis-3-Chloroacrylic acid. cis-3-Chloroallyl aldehyde + H2O <=> cis-3-Chloroacrylic acid + 2 H+ (R05238, EC 1.2.1.3). Catalysed by aldehyde dehydrogenase (NAD+): I6J00_08250, I6J00_21795.
  Benzoylacetyl-CoA <=> Benzoyl-CoA. Benzoylacetyl-CoA + CoA <=> Benzoyl-CoA + Acetyl-CoA (R05506, EC 2.3.1.16). Catalysed by acetyl-CoA acyltransferase: I6J00_14620.
  D-Mannonate <=> 2-Dehydro-3-deoxy-D-gluconate. D-Mannonate <=> 2-Dehydro-3-deoxy-D-gluconate + H2O (R05606, EC 4.2.1.8). Catalysed by mannonate dehydratase: uxuA (I6J00_24625).
  1-Hydroxymethylnaphthalene <=> 1-Naphthaldehyde. 1-Hydroxymethylnaphthalene + NAD+ <=> 1-Naphthaldehyde + NADH + H+ (R06917, EC 1.1.1.1). Catalysed by S-(hydroxymethyl)glutathione dehydrogenase / alcohol dehydrogenase: I6J00_01685; alcohol dehydrogenase, propanol-preferring: I6J00_10615.
  (2-Naphthyl)methanol <=> 2-Naphthaldehyde. (2-Naphthyl)methanol + NAD+ <=> 2-Naphthaldehyde + NADH + H+ (R06927, EC 1.1.1.1). Catalysed by S-(hydroxymethyl)glutathione dehydrogenase / alcohol dehydrogenase: I6J00_01685; alcohol dehydrogenase, propanol-preferring: I6J00_10615.
  L-Fucose <=> L-Fucono-1,5-lactone. L-Fucose + NAD+ <=> L-Fucono-1,5-lactone + NADH + H+ (R08926, EC 1.1.1.122). Catalysed by D-threo-aldose 1-dehydrogenase: I6J00_10290.
  L-Fucono-1,5-lactone <=> L-Fuconate. L-Fucono-1,5-lactone + H2O <=> L-Fuconate (R10689, EC 3.1.1.120). Catalysed by L-fucono-1,5-lactonase: I6J00_11410.
  L-Fuconate <=> 2-Dehydro-3-deoxy-L-fuconate. L-Fuconate <=> 2-Dehydro-3-deoxy-L-fuconate + H2O (R03688, EC 4.2.1.68). Catalysed by L-fuconate dehydratase: I6J00_03105.
  (R)-Lactate <=> Methylglyoxal. (R)-Lactate <=> Methylglyoxal + H2O (R09796, EC 4.2.1.130). Catalysed by D-lactate dehydratase / protein deglycase: I6J00_01400.
  1D-chiro-Inositol <=> 1-Keto-D-chiro-inositol. 1D-chiro-Inositol + NAD+ <=> 1-Keto-D-chiro-inositol + NADH + H+ (R09951, EC 1.1.1.369). Catalysed by myo-inositol 2-dehydrogenase / D-chiro-inositol 1-dehydrogenase: I6J00_05630.
  beta-L-Fucopyranose <=> L-Fucono-1,5-lactone. beta-L-Fucopyranose + NADP+ <=> L-Fucono-1,5-lactone + NADPH + H+ (R13105, EC 1.1.1.435). Catalysed by L-fucose dehydrogenase: I6J00_11405.
  3,24-Dioxocholest-4-en-26-oyl-CoA <=> 3-Oxochol-4-en-24-oyl-CoA. 3,24-Dioxocholest-4-en-26-oyl-CoA + CoA <=> 3-Oxochol-4-en-24-oyl-CoA + Propanoyl-CoA (R13467, EC 2.3.1.16). Catalysed by acetyl-CoA acyltransferase: I6J00_14620.
  3,22-Dioxochol-4-en-24-oyl-CoA <=> 3-Oxopregnene-20-carboxyl-CoA. 3,22-Dioxochol-4-en-24-oyl-CoA + CoA <=> 3-Oxopregnene-20-carboxyl-CoA + Acetyl-CoA (R13471, EC 2.3.1.16). Catalysed by acetyl-CoA acyltransferase: I6J00_14620.
  3-[(3aS,4S,5R,7aS)-5-Hydroxy-7a-methyl-1-oxooctahydro-1H-inden-4-yl]-3-oxopropanoyl-CoA <=> (3aS,4S,5R,7aS)-5-Hydroxy-7a-methyl-1-oxooctahydro-1H-indene-4-carboxyl-CoA + Acetyl-CoA. 3-[(3aS,4S,5R,7aS)-5-Hydroxy-7a-methyl-1-oxooctahydro-1H-inden-4-yl]-3-oxopropanoyl-CoA + CoA <=> (3aS,4S,5R,7aS)-5-Hydroxy-7a-methyl-1-oxooctahydro-1H-indene-4-carboxyl-CoA + Acetyl-CoA (R13479, EC 2.3.1.16). Catalysed by acetyl-CoA acyltransferase: I6J00_14620.
  9-Carboxy-6-methyl-3,7-dioxononanoyl-CoA <=> 7-Carboxy-4-methyl-5-oxoheptanoyl-CoA. 9-Carboxy-6-methyl-3,7-dioxononanoyl-CoA + CoA <=> 7-Carboxy-4-methyl-5-oxoheptanoyl-CoA + Acetyl-CoA (R13483, EC 2.3.1.16). Catalysed by acetyl-CoA acyltransferase: I6J00_14620.

[Other genes on the map]
  kduI (I6J00_17010): 5-dehydro-4-deoxy-D-glucuronate isomerase [K01815; EC 5.3.1.17]
  I6J00_25590: cupin domain-containing protein [K26933; EC 4.2.99.25]

[Modules complete in this genome]
  Pentose phosphate pathway (Pentose phosphate cycle) (M00004)
  Pentose phosphate pathway, oxidative phase, glucose-6P => ribulose-5P (M00006)
  Pentose phosphate pathway, non-oxidative phase, fructose-6P => ribose-5P (M00007)
  Galacturonate degradation, bacteria, galacturonate => pyruvate + glyceraldehyde-3P (M00631)
  CAM (Crassulacean acid metabolism), dark (M00168)
  Methylcitrate cycle (M00982)
